One subsystem of E. lenta ATCC 25559 (complicatedZ/CGP), a genome-scale metabolic model of an organism or community that the file does not name: 7 reactions and 6 genes.
The model file names no subsystems; reactions are grouped by the subsystem or pathway that their identifiers have in BiGG, VMH, KEGG or MetaCyc, so a group may be only a fragment of its pathway.

1. 5,10-methylenetetrahydrofolate:NADP+ oxidoreductase, EC 1.5.1.5
   NADP + 5-10-Methylenetetrahydrofolate <=> NADPH + 5-10-Methenyltetrahydrofolate  (cytosol)
   Genes: BGFGDJBK_01003

2. 5,10-Methenyltetrahydrofolate 5-hydrolase(decyclizing), EC 3.5.4.9
   H2O + 5-10-Methenyltetrahydrofolate <=> H+ + 10-Formyltetrahydrofolate  (cytosol)
   Genes: BGFGDJBK_01003

3. 5-Formiminotetrahydrofolate ammonia-lyase (cyclizing), EC 4.3.1.4
   NH3 + 5-10-Methenyltetrahydrofolate => 2 H+ + 5-Formiminotetrahydrofolate  (cytosol)
   Genes: BGFGDJBK_01002

4. rxn03005, EC 2.1.2.2
   2 H+ + Tetrahydrofolate + N-Formyl-GAR <=> H2O + 5-10-Methenyltetrahydrofolate + GAR  (cytosol)
   Genes: BGFGDJBK_01526

5. S-Aminomethyldihydrolipoylprotein:(6S)-tetrahydrofolate aminomethyltransferase (ammonia-forming), EC 2.1.2.10
   H2O + 5-10-Methenyltetrahydrofolate <=> H+ + 5-Formyltetrahydrofolate  (cytosol)
   Genes: BGFGDJBK_00850

6. 5-Formyltetrahydrofolate cyclo-ligase (ADP-forming), EC 6.3.3.2
   ATP + 5-Formyltetrahydrofolate => ADP + Phosphate + 5-10-Methenyltetrahydrofolate  (cytosol)
   Genes: BGFGDJBK_01680

7. Formate:tetrahydrofolate ligase (ADP-forming), EC 6.3.4.3
   ATP + Formate + Tetrahydrofolate => ADP + Phosphate + 10-Formyltetrahydrofolate  (cytosol)
   Genes: BGFGDJBK_01000

Genes: BGFGDJBK_01003, BGFGDJBK_01002, BGFGDJBK_01680, BGFGDJBK_01000, BGFGDJBK_01526, BGFGDJBK_00850

Subsystem: One carbon pool by folate